Path2Models BMID000000142338: Dioxin degradation
Organism: Escherichia coli (strain B / BL21-DE3)
8 reactions and 13 genes.
The model assigns no subsystems; reactions are grouped by the KEGG pathway of their KEGG reaction, so a group may be only a fragment of its pathway. Arrows are two-way because the pipeline did not curate directions.

1. R02601, EC 4.2.1.-, 4.2.1.80
   H2O + 2-Hydroxy-2,4-pentadienoate <=> 4-hydroxy-2-oxopentanoate  (intracellular)
   Genes: ECD_00304 or MetaCyc_GIYE_312_MONOMER
   KEGG R02601

2. 4-hydroxy-2-oxopentanoate pyruvate-lyase (acetaldehyde-forming), EC 4.1.3.39
   pyruvate + acetaldehyde <=> 4-hydroxy-2-oxopentanoate  (intracellular)
   Genes: ECD_00306 or MetaCyc_GIYE_314_MONOMER
   KEGG R00750

3. acetaldehyde:NAD+ oxidoreductase (CoA-acetylating), EC 1.2.1.10
   H(+) + NADH(2-) + acetyl-CoA(4-) <=> CoA + acetaldehyde + NAD(+)  (intracellular)
   Genes: ECD_00305 or ECD_01215 or ECD_02346 or MetaCyc_GIYE_1513_MONOMER or MetaCyc_GIYE_313_MONOMER or MetaCyc_GIYE_1249_MONOMER
   KEGG R00228

4. biphenyl,NADH2:oxygen oxidoreductase (2,3-hydroxylating), EC 1.14.12.18
   H(+) + NADH(2-) + biphenyl + dioxygen <=> (1S,2R)-3-phenylcyclohexa-3,5-diene-1,2-diol + NAD(+)  (intracellular)
   Genes: ECD_02432
   KEGG R05263

5. biphenyl,NADH:oxygen oxidoreductase (2,3-hydroxylating), EC 1.14.12.18
   H(+) + biphenyl + dioxygen + NADPH <=> (1S,2R)-3-phenylcyclohexa-3,5-diene-1,2-diol + NADP(+)  (intracellular)
   Genes: ECD_02432
   KEGG R05264

6. R05262, EC 1.14.12.18
   H(+) + dioxygen + NADPH + 4-chlorobiphenyl <=> NADP(+) + (1S,2R)-3-(4-chlorophenyl)cyclohexa-3,5-diene-1,2-diol  (intracellular)
   Genes: ECD_02432
   KEGG R05262

7. biphenyl,NADH:oxygen oxidoreductase (2,3-hydroxylating), EC 1.14.12.18
   H(+) + NADH(2-) + dioxygen + 4-chlorobiphenyl <=> (1S,2R)-3-(4-chlorophenyl)cyclohexa-3,5-diene-1,2-diol + NAD(+)  (intracellular)
   Genes: ECD_02432
   KEGG R05261

8. R03966, EC 5.3.2.-, 5.3.2.6
   (3E)-2-oxohex-3-enedioate <=> (3E)-2-oxohex-3-enedioate  (intracellular)
   Genes: ECD_01419 or MetaCyc_GIYE_1452_MONOMER
   KEGG R03966